A KEGG organism pathway
Organism: Candidatus Filomicrobium marinum W (Prokaryotes > Bacteria > Alphaproteobacteria > Filomicrobium)
The steps and any description are KEGG's general ones. This genome's genes are matched to them by orthology.

Reaction sequence 1 (genes listed for only part of it):
1. Sulfur-carrier protein => Adenylyl-[sulfur-carrier protein]. Reaction R07459. No gene is listed for this step.
2. Adenylyl-[sulfur-carrier protein] => Thiocarboxy-[sulfur-carrier protein]. Reaction R07461. No gene is listed for this step.
3. New starting compound: Glycine => Iminoglycine. Glycine + Oxygen <=> Iminoglycine + Hydrogen peroxide (R07463, EC 1.4.3.19). Catalysed by glycine oxidase: thiO (BN1229_v1_4062).
4. 1-Deoxy-D-xylulose 5-phosphate + Iminoglycine + Thiocarboxy-[sulfur-carrier protein] => 2-[(2R,5Z)-2-Carboxy-4-methylthiazol-5(2H)-ylidene]ethyl phosphate. 1-Deoxy-D-xylulose 5-phosphate + Iminoglycine + Thiocarboxy-[sulfur-carrier protein] <=> 2-[(2R,5Z)-2-Carboxy-4-methylthiazol-5(2H)-ylidene]ethyl phosphate + Sulfur-carrier protein + 2 H2O (R10247, EC 2.8.1.10). Catalysed by thiazole synthase: thiG (BN1229_v1_2302).
5. 2-[(2R,5Z)-2-Carboxy-4-methylthiazol-5(2H)-ylidene]ethyl phosphate => 2-(2-Carboxy-4-methylthiazol-5-yl)ethyl phosphate. Reaction R09977. No gene is listed for this step.
6. New starting compound: Aminoimidazole ribotide => 4-Amino-2-methyl-5-(phosphooxymethyl)pyrimidine. Aminoimidazole ribotide + S-Adenosyl-L-methionine <=> 4-Amino-2-methyl-5-(phosphooxymethyl)pyrimidine + 5'-Deoxyadenosine + L-Methionine + Formate + CO (R03472, EC 4.1.99.17). Catalysed by phosphomethylpyrimidine synthase: thiC (BN1229_v1_0273).
7. 4-Amino-2-methyl-5-(phosphooxymethyl)pyrimidine => 4-Amino-5-hydroxymethyl-2-methylpyrimidine diphosphate. ATP + 4-Amino-2-methyl-5-(phosphooxymethyl)pyrimidine <=> ADP + 4-Amino-5-hydroxymethyl-2-methylpyrimidine diphosphate (R04509, EC 2.7.4.7). Catalysed by hydroxymethylpyrimidine/phosphomethylpyrimidine kinase: thiD (BN1229_v1_2942).
8. 4-Amino-5-hydroxymethyl-2-methylpyrimidine diphosphate + 2-(2-Carboxy-4-methylthiazol-5-yl)ethyl phosphate => Thiamin monophosphate. 4-Amino-5-hydroxymethyl-2-methylpyrimidine diphosphate + 2-(2-Carboxy-4-methylthiazol-5-yl)ethyl phosphate <=> Thiamin monophosphate + Diphosphate + CO2 (R10712, EC 2.5.1.3). Catalysed by thiamine-phosphate pyrophosphorylase: BN1229_v1_0213, thiE (BN1229_v1_2303).
9. Thiamin monophosphate => Thiamin diphosphate. ATP + Thiamin monophosphate <=> ADP + Thiamin diphosphate (R00617, EC 2.7.4.16). Catalysed by thiamine-monophosphate kinase: thiL (BN1229_v1_3337).

Reaction sequence 2 (genes listed for only part of it):
1. 5-(2-Hydroxyethyl)-4-methylthiazole => 4-Methyl-5-(2-phosphooxyethyl)thiazole. Reaction R04448. No gene is listed for this step.
2. New starting compound: 4-Amino-5-hydroxymethyl-2-methylpyrimidine => 4-Amino-2-methyl-5-(phosphooxymethyl)pyrimidine. ATP + 4-Amino-5-hydroxymethyl-2-methylpyrimidine <=> ADP + 4-Amino-2-methyl-5-(phosphooxymethyl)pyrimidine (R03471, EC 2.7.1.49). Catalysed by hydroxymethylpyrimidine/phosphomethylpyrimidine kinase: thiD.
3. 4-Amino-2-methyl-5-(phosphooxymethyl)pyrimidine => 4-Amino-5-hydroxymethyl-2-methylpyrimidine diphosphate. Reaction R04509 (thiD), as in step 7 of reaction sequence 1.
4. 4-Amino-5-hydroxymethyl-2-methylpyrimidine diphosphate + 4-Methyl-5-(2-phosphooxyethyl)thiazole => Thiamin monophosphate. 4-Amino-5-hydroxymethyl-2-methylpyrimidine diphosphate + 4-Methyl-5-(2-phosphooxyethyl)thiazole <=> Diphosphate + Thiamin monophosphate (R03223, EC 2.5.1.3). Catalysed by thiamine-phosphate pyrophosphorylase: BN1229_v1_0213, thiE.

Further reactions:
  Thiamin diphosphate => Thiamin triphosphate. Thiamin diphosphate + ADP <=> Thiamin triphosphate + AMP (R11319, EC 2.7.4.3). Catalysed by adenylate kinase: adk (BN1229_v1_0454).
  D-Glyceraldehyde 3-phosphate + Pyruvate => 1-Deoxy-D-xylulose 5-phosphate. Pyruvate + D-Glyceraldehyde 3-phosphate <=> 1-Deoxy-D-xylulose 5-phosphate + CO2 (R05636, EC 2.2.1.7). Catalysed by 1-deoxy-D-xylulose-5-phosphate synthase: dxs (BN1229_v1_0106).
  [Enzyme]-cysteine + L-Cysteine => [Enzyme]-S-sulfanylcysteine. [Enzyme]-cysteine + L-Cysteine <=> [Enzyme]-S-sulfanylcysteine + L-Alanine (R07460, EC 2.8.1.7). Catalysed by cysteine desulfurase: nifS (BN1229_v1_0302).

The pathway described above: Thiamine metabolism - Candidatus Filomicrobium marinum W
KEGG pathway fil00730
Class: Metabolism > Metabolism of cofactors and vitamins
